Biosynthesis of siderophore group nonribosomal peptides - Pseudomonas aeruginosa MTB-1
KEGG pathway paem01053
Organism: Pseudomonas aeruginosa MTB-1 (Prokaryotes > Bacteria > other Gammaproteobacteria > Pseudomonas)
Derived from the reference map by orthology, which does not show that the pathway is active here.
Class: Metabolism > Metabolism of terpenoids and polyketides

[Reactions]
Chorismate <=> Isochorismate (R01717, EC 5.4.4.2). Catalysed by salicylate biosynthesis isochorismate synthase: U769_03695.
2,3-Dihydroxybenzoate => Enterochelin. 6 ATP + 3 2,3-Dihydroxybenzoate + 3 L-Serine <=> Enterochelin + 6 AMP + 6 Diphosphate (R07644, EC 6.3.2.14). Catalysed by enterobactin synthetase component D / holo-[acyl-carrier protein] synthase: U769_19945.
Isochorismate => Salicylate. Isochorismate <=> Salicylate + Pyruvate (R06602, EC 4.2.99.21). Catalysed by isochorismate pyruvate lyase: U769_03700.

[Other genes on the map]
/: holo-[acyl-carrier protein] synthase [EC:6.3.2.14 2.7.8.7]
U769_03710: pyochelin biosynthesis protein PchD [K12238; EC 6.2.1.61]
U769_03720: peptide synthetase [K12239; EC 6.2.1.69]
U769_03725: peptide synthetase [K12240; EC 6.2.1.69]
U769_03730: oxidoreductase [K12241]

[Compounds on the reference map, across all species]
Citrate; 2,3-Dihydroxybenzoate; 3,4-Dihydroxybenzoate; Chorismate; Spermidine; Salicylate; Isochorismate; 3-Dehydroshikimate; (2S,3S)-2,3-Dihydro-2,3-dihydroxybenzoate; Enterochelin; Vibriobactin; Pyochelin; Yersiniabactin; Mycobactin S; Corynebactin; Myxochelin A; Myxochelin B; 3,4-Dihydroxybenzoyl-[aryl-carrier protein]; (3,4-Dihydroxybenzoyl)adenylate; N-Citryl-spermidine; N1-(3,4-Dihydroxybenzoyl)-N8-citryl spermidine; N8,N'8-Citryl-bis(spermidine); N1-(3,4-Dihydroxybenzoyl)-N8,N'8-citryl-bis(spermidine); Petrobactin

[Related pathways]
Phenylalanine, tyrosine and tryptophan biosynthesis
